One subsystem of AGORA2 Clostridium sp M62 1, a genome-scale metabolic model of Clostridium sp M62 1, version 2.01: 15 reactions and 17 genes.

1. N-Acetylneuraminate lyase, EC 4.1.3.3
   N-acetylneuraminate -> N-acetyl-D-mannosamine + Pyruvate  (cytosol)
   Genes: 411486.3.peg.2352

2. N-Acetyl-D-Mannosamine Kinase, EC 2.7.1.60
   N-acetyl-D-mannosamine + ATP -> N-acetyl-D-mannosamine 6-phosphate(2-) + ADP + proton  (cytosol)
   Genes: 411486.3.peg.2348

3. N-acetylmannosamine 6-phosphate epimerase, EC 5.1.3.9
   N-acetyl-D-mannosamine 6-phosphate(2-) <-> N-acetyl-D-glucosamine 6-phosphate(2-)  (cytosol)
   Genes: 411486.3.peg.2353

4. N-Acetylglucosamine-6-Phosphate Deacetylase, EC 3.5.1.25
   N-acetyl-D-glucosamine 6-phosphate(2-) + Water -> Acetate + D-Glucosamine 6-phosphate  (cytosol)
   Genes: 411486.3.peg.2355

5. Glucosamine-6-Phosphate Deaminase, EC 3.5.99.6
   D-Glucosamine 6-phosphate + Water -> D-Fructose 6-phosphate + Ammonium  (cytosol)
   Genes: 411486.3.peg.2354

6. Glutamine-Fructose-6-Phosphate Transaminase, EC 2.6.1.16
   D-Fructose 6-phosphate + L-glutamine -> D-Glucosamine 6-phosphate + L-glutamate  (cytosol)
   Genes: 411486.3.258.peg

7. UDP-N-acetyl-D-glucosamine 2-epimerase (Hydrolysis), EC 3.2.1.183, 5.1.3.14, 5.1.3.7
   Water + UDP-N-acetyl-alpha-D-glucosamine(2-) <-> N-acetyl-D-mannosamine + proton + UDP  (cytosol)
   Genes: 411486.3.peg.371

8. Hexosaminidase, EC 3.2.1.52
   N,N-diacetylchitobiose + Water <-> 2 N-acetyl-D-glucosamine  (cytosol)
   Genes: 411486.3.peg.883

9. CDPglucose 4,6-hydro-lyase, EC 4.2.1.45
   CDPglucose -> CDP-4-dehydro-6-deoxy-D-glucose + Water  (cytosol)
   Genes: 411486.3.peg.684

10. UDP-N-Acetylglucosamine Diphosphorylase, EC 2.7.7.23
   N-Acetyl-D-glucosamine 1-phosphate + proton + UTP -> Diphosphate + UDP-N-acetyl-alpha-D-glucosamine(2-)  (cytosol)
   Genes: 411486.3.210_4_5.peg

11. UDP-N-acetylglucosamine 2-epimerase, EC 5.1.3.14
   UDP-N-acetyl-alpha-D-glucosamine(2-) <-> UDP-N-acetyl-D-mannosamine  (cytosol)
   Genes: 411486.3.peg.371

12. beta-1,4-N-acetylmannosaminyltransferase, EC 2.4.1.187
   UDP-N-acetyl-D-mannosamine + Undecaprenyl diphospho N-acetyl-glucosamine <-> N-Acetyl-beta-D-mannosaminyl-1,4-N-acetyl-D- glucosaminyldiphosphoundecaprenol + proton + UDP  (cytosol)
   Genes: 411486.3.peg.1952

13. UDP-N-Acetylglucosamine 4-Epimerase, EC 5.1.3.7
   UDP-N-acetyl-alpha-D-glucosamine(2-) <-> UDP-N-acetyl-D-galactosamine(2-)  (cytosol)
   Genes: 411486.3.peg.320 or 411486.3.peg.3363

14. UDP-N-acetylglucosamine 1-carboxyvinyltransferase (EC 2.5.1.7)
   Phosphoenolpyruvate + UDP-N-acetyl-alpha-D-glucosamine(2-) <-> hydrogenphosphate + UDP-N-acetyl-3-O-(1-carboxyvinyl)-D-glucosamine  (cytosol)
   Genes: 411486.3.peg.3252 or 411486.3.peg.3539

15. UDPgalactopyranose mutase, EC 5.4.99.9
   UDP-D-galactose(2-) -> UDP-D-galacto-1,4-furanose  (cytosol)
   Genes: 411486.3.peg.2960 or 411486.3.peg.3159

Genes: 411486.3.peg.2352, 411486.3.peg.2355, 411486.3.peg.883, 411486.3.peg.2353, 411486.3.peg.2348, 411486.3.peg.684, 411486.3.peg.2354, 411486.3.258.peg, 411486.3.peg.1952, 411486.3.peg.371, 411486.3.peg.320, 411486.3.peg.3363, 411486.3.peg.3252, 411486.3.peg.3539, 411486.3.210_4_5.peg, 411486.3.peg.2960, 411486.3.peg.3159

Subsystem: Aminosugar metabolism